# DNA replication - Acinetobacter baumannii AB5075-UW
KEGG pathway aban03030
Organism: Acinetobacter baumannii AB5075-UW (Prokaryotes > Bacteria > other Gammaproteobacteria > Acinetobacter)
Genes are placed on KEGG's reference pathway by orthology. The organism may not use every step.
Class: Genetic Information Processing > Replication and repair

## Genes
- dnaQ (ABUW_2841): (GenBank) DNA polymerase III, epsilon subunit [K14159; EC 3.1.26.4, 2.7.7.7]
- dnaE (ABUW_2360): (GenBank) DNA polymerase III subunit alpha [K02337; EC 2.7.7.7]
- dnaX (ABUW_1680): (GenBank) DNA polymerase III subunit tau [K02343; EC 2.7.7.7]
- holB (ABUW_2256): (GenBank) DNA polymerase III delta prime subunit [K02341; EC 2.7.7.7]
- holA (ABUW_3361): (GenBank) DNA polymerase III, delta subunit [K02340; EC 2.7.7.7]
- holC (ABUW_3647): (GenBank) DNA polymerase III, chi subunit [K02339; EC 2.7.7.7]
- dnaN (ABUW_0002): (GenBank) DNA polymerase III, beta subunit [K02338; EC 2.7.7.7]
- dnaB (ABUW_1545): (GenBank) replicative DNA helicase [K02314; EC 5.6.2.3]
- dnaG (ABUW_3088): (GenBank) DNA primase [K02316; EC 2.7.7.101]
- ssb (ABUW_0197): (GenBank) single-strand binding protein [K03111]
- ABUW_0542: single-stranded DNA-binding protein [K03111]
- rnhB (ABUW_2751): (GenBank) ribonuclease H [K03470; EC 3.1.26.4]
- polA (ABUW_3270): (GenBank) DNA polymerase I [K02335; EC 2.7.7.7]
- ligA (ABUW_3127): (GenBank) DNA ligase, NAD-dependent [K01972; EC 6.5.1.2]
